Path2Models BMID000000140287: Glutathione metabolism
Organism: Saccharomonospora viridis (strain ATCC 15386 / DSM 43017 / JCM 3036 / NBRC 12207 / P101)
20 reactions and 26 genes.
The model assigns no subsystems; reactions are grouped by the KEGG pathway of their KEGG reaction, so a group may be only a fragment of its pathway. Arrows are two-way because the pipeline did not curate directions.

- H(+) + 6-O-phosphono-D-glucono-1,5-lactone + NADPH <=> NADP(+) + beta-D-glucose 6-phosphate(2-) in the intracellular. D-glucose-6-phosphate:NADP+ 1-oxidoreductase (EC 1.1.1.49), encoded by Svir_15950 or MetaCyc_GHAV_1590_MONOMER. KEGG R00835, R02736.
- CO(2) + D-ribulose 5-phosphate(2-) + NADPH <=> 6-phosphonatooxy-D-gluconate + NADP(+) in the intracellular. 6-phospho-D-gluconate:NADP+ 2-oxidoreductase (decarboxylating) (EC 1.1.1.-, 1.1.1.44), encoded by Svir_00030 or Svir_36670 or MetaCyc_GHAV_3651_MONOMER. KEGG R01528.
- CO(2) + 2-oxoglutarate + NADPH <=> NADP(+) + isocitrate(3-) in the intracellular. Isocitrate:NADP+ oxidoreductase (decarboxylating) (EC 1.1.1.42), encoded by Svir_05050. KEGG R00267.
- H(+) + glutathione disulfide(2-) + NADPH <=> NADP(+) + 2 glutathione in the intracellular. glutathione:NADP+ oxidoreductase (EC 1.6.4.2, 1.8.1.7), encoded by Svir_10080 or MetaCyc_GHAV_1101_MONOMER. KEGG R00115.
- hydrogen peroxide + 2 glutathione <=> glutathione disulfide(2-) + 2 H2O in the intracellular. glutathione:hydrogen-peroxide oxidoreductase (EC 1.11.1.9), encoded by Svir_14340 or MetaCyc_GHAV_1429_MONOMER. KEGG R00274.
- lipid + glutathione disulfide(2-) + 2 H2O <=> alkyl hydroperoxide + 2 glutathione in the intracellular. glutathione:lipid-hydroperoxide oxidoreductase (EC 1.11.1.12), encoded by MetaCyc_GHAV_1429_MONOMER. KEGG R03167.
- H2O + glutathione <=> L-cysteinylglycine + L-glutamate in the intracellular. glutathione gamma-glutamylaminopeptidase (EC 2.3.2.2, 3.4.11.4, 3.4.19.13), encoded by Svir_00700 or Svir_14390. KEGG R00494.
- H2O + L-cysteinylglycine <=> glycine + L-cysteine zwitterion in the intracellular. L-cysteinylglycine dipeptidase (EC 3.4.11.1, 3.4.11.2, 3.4.11.23, 3.4.13.-, 3.4.13.18, 3.4.13.3), encoded by Svir_11870 or Svir_06390 or Svir_10530. KEGG R00899.
- H(+) + L-gamma-glutamyl-L-cysteinate(1-) + ADP + phosphate <=> ATP + L-cysteine zwitterion + L-glutamate in the intracellular. L-glutamate:L-cysteine gamma-ligase (ADP-forming) (EC 6.3.2.2), encoded by Svir_22470 or MetaCyc_GHAV_2234_MONOMER. KEGG R00894.
- H2O + R-S-Glutathione <=> H(+) + R-S-Cysteinylglycine + L-glutamate in the intracellular. (5-Glutamyl)-peptide:amino-acid 5-glutamyltransferase (EC 2.3.2.2), encoded by Svir_00700 or Svir_14390. KEGG R03916.
- H2O + R-S-Cysteinylglycine <=> S-alkyl-L-cysteine + glycine in the intracellular. R04951 (EC 3.4.11.1, 3.4.11.2, 3.4.11.23, 3.4.13.-), encoded by Svir_11870 or Svir_06390 or Svir_10530. KEGG R04951.
- H(+) + glutathione + ADP + phosphate <=> glycine + ATP + L-gamma-glutamyl-L-cysteinate(1-) in the intracellular. gamma-L-glutamyl-L-cysteine:glycine ligase (ADP-forming) (EC 6.3.2.3), no gene assigned. KEGG R00497.
- 2 H2O + ATP + 5-oxo-L-prolinate <=> H(+) + ADP + L-glutamate + phosphate in the intracellular. 5-oxo-L-proline amidohydrolase (ATP-hydrolysing) (EC 3.5.2.9), no gene assigned. KEGG R00251.
- H(+) + an L-amino acid + glutathione <=> 5-L-glutamyl amino acid + L-cysteinylglycine in the intracellular. glutathione:L-amino-acid 5-glutamyltransferase (EC 2.3.2.2), encoded by Svir_00700 or Svir_14390 or MetaCyc_GHAV_70_MONOMER or MetaCyc_GHAV_1434_MONOMER. KEGG R01262.
- H(+) + an L-amino acid + 5-oxo-L-prolinate <=> 5-L-glutamyl amino acid in the intracellular. (5-L-Glutamyl)-L-amino-acid 5-glutamyltransferase (cyclizing) (EC 2.3.2.4), no gene assigned. KEGG R03749.
- H(+) + glutathionylspermidinium(2+) + ADP + phosphate <=> spermidine(3+) + ATP + glutathione in the intracellular. gamma-L-glutamyl-L-cysteinyl-glycine:spermidine ligase (ADP-forming) (EC 6.3.1.8, 6.3.1.9), encoded by MetaCyc_GHAV_124_MONOMER. KEGG R01917.
- H(+) + spermidine(3+) + 5'-S-methyl-5'-thioadenosine <=> putrescine + S-adenosylmethioninaminium in the intracellular. S-adenosylmethioninamine:putrescine 3-aminopropyltransferase (EC 2.5.1.16), encoded by Svir_02190 or Svir_24640 or MetaCyc_GHAV_219_MONOMER or MetaCyc_GHAV_2451_MONOMER. KEGG R01920.
- H(+) + 5'-S-methyl-5'-thioadenosine + spermine(4+) <=> spermidine(3+) + S-adenosylmethioninaminium in the intracellular. S-adenosylmethioninamine:spermidine 3-aminopropyltransferase (EC 2.5.1.16, 2.5.1.22), encoded by Svir_02190 or Svir_24640. KEGG R02869.
- H(+) + 5'-S-methyl-5'-thioadenosine + aminopropylcadaverine <=> S-adenosylmethioninaminium + cadaverine in the intracellular. S-adenosylmethioninamine:cadaverine 3-aminopropyltransferase (EC 2.5.1.16), encoded by Svir_02190 or Svir_24640. KEGG R08359.
- H(+) + L-ornithinium(1+) <=> putrescine + CO(2) in the intracellular. L-ornithine carboxy-lyase (putrescine-forming) (EC 4.1.1.17), encoded by Svir_24620 or MetaCyc_GHAV_2449_MONOMER. KEGG R00670.

Genes: Svir_00030, Svir_36670, MetaCyc_GHAV_3651_MONOMER, Svir_15950, MetaCyc_GHAV_1590_MONOMER, Svir_02190, Svir_24640, MetaCyc_GHAV_219_MONOMER, MetaCyc_GHAV_2451_MONOMER, Svir_24620, MetaCyc_GHAV_2449_MONOMER, Svir_11870, Svir_06390, Svir_10530, Svir_00700, Svir_14390, Svir_14340, MetaCyc_GHAV_1429_MONOMER, Svir_05050, Svir_22470, MetaCyc_GHAV_2234_MONOMER, MetaCyc_GHAV_70_MONOMER, MetaCyc_GHAV_1434_MONOMER, Svir_10080, MetaCyc_GHAV_1101_MONOMER, MetaCyc_GHAV_124_MONOMER